A KEGG organism pathway
Organism: Bradyrhizobium guangdongense (Prokaryotes > Bacteria > Alphaproteobacteria > Bradyrhizobium) (part 1 of 3)
The steps and any description are KEGG's general ones. This genome's genes are matched to them by orthology.

Reaction sequence 1:
Step 1: CO2 + D-Ribulose 1,5-bisphosphate <=> 3-Phospho-D-glycerate. D-Ribulose 1,5-bisphosphate + CO2 + H2O <=> 2 3-Phospho-D-glycerate (R00024, EC 4.1.1.39). Catalysed by ribulose-bisphosphate carboxylase large chain: rbcL (X265_28110), X265_38545; ribulose-bisphosphate carboxylase small chain: X265_28105, X265_38550.
Step 2: 3-Phospho-D-glycerate <=> 3-Phospho-D-glyceroyl phosphate. ATP + 3-Phospho-D-glycerate <=> ADP + 3-Phospho-D-glyceroyl phosphate (R01512, EC 2.7.2.3). Catalysed by phosphoglycerate kinase: pgk (X265_07045).
Step 3: 3-Phospho-D-glyceroyl phosphate <=> D-Glyceraldehyde 3-phosphate. D-Glyceraldehyde 3-phosphate + Orthophosphate + NAD+ <=> 3-Phospho-D-glyceroyl phosphate + NADH + H+ (R01061, EC 1.2.1.12). Catalysed by glyceraldehyde 3-phosphate dehydrogenase (phosphorylating): gap (X265_07050).
Step 4: D-Glyceraldehyde 3-phosphate <=> Glycerone phosphate (R01015, EC 5.3.1.1). Catalysed by triosephosphate isomerase (TIM): X265_20600.
Step 5: D-Glyceraldehyde 3-phosphate + Glycerone phosphate <=> D-Fructose 1,6-bisphosphate. D-Fructose 1,6-bisphosphate <=> Glycerone phosphate + D-Glyceraldehyde 3-phosphate (R01068, EC 4.1.2.13). Catalysed by fructose-bisphosphate aldolase, class I: X265_07035; fructose-bisphosphate aldolase, class II: X265_07040, X265_28115.
Step 6: D-Fructose 1,6-bisphosphate <=> D-Fructose 6-phosphate. D-Fructose 1,6-bisphosphate + H2O <=> D-Fructose 6-phosphate + Orthophosphate (R00762, EC 3.1.3.11). Catalysed by fructose-1,6-bisphosphatase I: X265_28130, X265_38530; fructose-1,6-bisphosphatase II / sedoheptulose-1,7-bisphosphatase: glpX (X265_18330).
Step 7: D-Fructose 6-phosphate + D-Glyceraldehyde 3-phosphate <=> D-Erythrose 4-phosphate + D-Xylulose 5-phosphate (R01067, EC 2.2.1.1). Catalysed by transketolase: tkt (X265_07055), tkt (X265_28120), tkt (X265_38540), X265_38655, X265_38660.
Step 8: D-Erythrose 4-phosphate + Glycerone phosphate <=> Sedoheptulose 1,7-bisphosphate. Sedoheptulose 1,7-bisphosphate <=> Glycerone phosphate + D-Erythrose 4-phosphate (R01829, EC 4.1.2.13). Catalysed by fructose-bisphosphate aldolase, class I: X265_07035; fructose-bisphosphate aldolase, class II: X265_07040, X265_28115.
Step 9: From the product of step 7: D-Erythrose 4-phosphate + D-Fructose 6-phosphate <=> Sedoheptulose 7-phosphate + D-Glyceraldehyde 3-phosphate. Sedoheptulose 7-phosphate + D-Glyceraldehyde 3-phosphate <=> D-Erythrose 4-phosphate + D-Fructose 6-phosphate (R08575, EC 2.2.1.2). Catalysed by transaldolase / glucose-6-phosphate isomerase: X265_09455.
Step 10: From the product of step 8: Sedoheptulose 1,7-bisphosphate <=> Sedoheptulose 7-phosphate. Sedoheptulose 1,7-bisphosphate + H2O <=> Sedoheptulose 7-phosphate + Orthophosphate (R01845, EC 3.1.3.11, 3.1.3.37). Catalysed by fructose-1,6-bisphosphatase II / sedoheptulose-1,7-bisphosphatase: glpX.
Step 11: Sedoheptulose 7-phosphate + D-Glyceraldehyde 3-phosphate <=> D-Ribose 5-phosphate + D-Xylulose 5-phosphate (R01641, EC 2.2.1.1). Catalysed by transketolase: tkt, X265_38655, X265_38660.
Step 12: D-Ribose 5-phosphate <=> D-Ribulose 5-phosphate (R01056, EC 5.3.1.6). Catalysed by ribose 5-phosphate isomerase A: X265_24545; ribose 5-phosphate isomerase B: rpiB (X265_34335).
Step 13: From the product of step 11: D-Xylulose 5-phosphate <=> D-Ribulose 5-phosphate. D-Ribulose 5-phosphate <=> D-Xylulose 5-phosphate (R01529, EC 5.1.3.1). Catalysed by ribulose-phosphate 3-epimerase: X265_15225, X265_28095, X265_38560.
Step 14: D-Ribulose 5-phosphate <=> D-Ribulose 1,5-bisphosphate. ATP + D-Ribulose 5-phosphate <=> ADP + D-Ribulose 1,5-bisphosphate (R01523, EC 2.7.1.19). Catalysed by phosphoribulokinase: X265_28125, X265_38535.

Reaction sequence 2:
Step 1: beta-D-Glucose 6-phosphate <=> D-Glucono-1,5-lactone 6-phosphate. beta-D-Glucose 6-phosphate + NADP+ <=> D-Glucono-1,5-lactone 6-phosphate + NADPH + H+ (R02736, EC 1.1.1.363, 1.1.1.49). Catalysed by glucose-6-phosphate 1-dehydrogenase: X265_09445. Alternatively: beta-D-Glucose 6-phosphate + NAD+ <=> D-Glucono-1,5-lactone 6-phosphate + NADH + H+ (R10907, EC 1.1.1.363). Catalysed by glucose-6-phosphate 1-dehydrogenase: X265_09445.
Step 2: D-Glucono-1,5-lactone 6-phosphate <=> 6-Phospho-D-gluconate. D-Glucono-1,5-lactone 6-phosphate + H2O <=> 6-Phospho-D-gluconate (R02035, EC 3.1.1.31). Catalysed by 6-phosphogluconolactonase: pgl (X265_09440); 6-phosphogluconolactonase: X265_02400, X265_38090.
Step 3: 6-Phospho-D-gluconate <=> D-Ribulose 5-phosphate. 6-Phospho-D-gluconate + NADP+ <=> D-Ribulose 5-phosphate + CO2 + NADPH + H+ (R01528, EC 1.1.1.44). Catalysed by 6-phosphogluconate dehydrogenase: gnd (X265_09450). Alternatively: 6-Phospho-D-gluconate + NAD+ <=> D-Ribulose 5-phosphate + CO2 + NADH + H+ (R10221, EC 1.1.1.343). Catalysed by 6-phosphogluconate dehydrogenase: gnd.
Step 4: D-Ribulose 5-phosphate <=> D-Xylulose 5-phosphate. Reaction R01529 (X265_15225, X265_28095, X265_38560), as in step 13 of reaction sequence 1.
Step 5: From the product of step 3: D-Ribulose 5-phosphate <=> D-Ribose 5-phosphate. Reaction R01056 (X265_24545, rpiB), as in step 12 of reaction sequence 1.
Step 6: D-Ribose 5-phosphate + D-Xylulose 5-phosphate <=> Sedoheptulose 7-phosphate + D-Glyceraldehyde 3-phosphate. Reaction R01641 (tkt, X265_38655, X265_38660), as in step 11 of reaction sequence 1.
Step 7: Sedoheptulose 7-phosphate + D-Glyceraldehyde 3-phosphate <=> D-Erythrose 4-phosphate + D-Fructose 6-phosphate. Reaction R08575 (X265_09455), as in step 9 of reaction sequence 1.
Step 8: D-Erythrose 4-phosphate + D-Xylulose 5-phosphate <=> D-Fructose 6-phosphate + D-Glyceraldehyde 3-phosphate. Reaction R01067 (tkt, X265_38655, X265_38660), as in step 7 of reaction sequence 1.
Step 9: D-Fructose 6-phosphate <=> alpha-D-Glucose 6-phosphate. alpha-D-Glucose 6-phosphate <=> D-Fructose 6-phosphate (R13199, EC 5.3.1.9). Catalysed by transaldolase / glucose-6-phosphate isomerase: X265_09455.
Step 10: alpha-D-Glucose 6-phosphate <=> beta-D-Glucose 6-phosphate (R02739, EC 5.3.1.9). Catalysed by transaldolase / glucose-6-phosphate isomerase: X265_09455.

Reaction sequence 3:
Step 1: Nitrate <=> Nitrite. Nitrite + Acceptor + H2O <=> Nitrate + Reduced acceptor (R00798, EC 1.7.99.-). Catalysed by assimilatory nitrate reductase catalytic subunit: X265_26830; nitrate reductase (cytochrome): X265_07975; nitrate reductase (cytochrome), electron transfer subunit: X265_07970.
* Alternative to step 1: Nitrate => Nitrite. 2 Ferrocytochrome + Nitrate <=> 2 Ferricytochrome + Nitrite + H2O (R03071, EC 1.9.6.1). Catalysed by nitrate reductase (cytochrome): X265_07975.
Step 2: Nitrite <=> Nitric oxide. Nitric oxide + H2O + Ferricytochrome c <=> Nitrite + Ferrocytochrome c + H+ (R00783, EC 1.7.2.1). Catalysed by nitrite reductase (NO-forming): nirK (X265_07785). Alternatively: Nitric oxide + H2O + Oxidized azurin <=> Nitrite + Reduced azurin + H+ (R00785, EC 1.7.2.1). Catalysed by nitrite reductase (NO-forming): nirK.
Step 3: Nitric oxide <=> Nitrous oxide. 2 Nitric oxide + 2 Ferrocytochrome c + 2 H+ <=> Nitrous oxide + 2 Ferricytochrome c + H2O (R00294, EC 1.7.2.5). Catalysed by nitric oxide reductase subunit C: X265_24980; nitric oxide reductase subunit B: X265_24975.
Step 4: Nitrous oxide <=> Nitrogen. Nitrogen + 2 Ferricytochrome c + H2O <=> Nitrous oxide + 2 Ferrocytochrome c + 2 H+ (R02804, EC 1.7.2.4). Catalysed by nitrous-oxide reductase: X265_19260.

Reaction sequence 4:
Step 1: Sulfate <=> Adenylyl sulfate. ATP + Sulfate <=> Diphosphate + Adenylyl sulfate (R00529, EC 2.7.7.4). Catalysed by bifunctional enzyme CysN/CysC: cysC (X265_06795), cysC (X265_12890); sulfate adenylyltransferase subunit 2: X265_01370, X265_06800, X265_12895.
Step 2: Adenylyl sulfate <=> 3'-Phosphoadenylyl sulfate. ATP + Adenylyl sulfate <=> ADP + 3'-Phosphoadenylyl sulfate (R00509, EC 2.7.1.25). Catalysed by bifunctional enzyme CysN/CysC: cysC.
Step 3: 3'-Phosphoadenylyl sulfate <=> Sulfite. Thioredoxin + 3'-Phosphoadenylyl sulfate <=> Thioredoxin disulfide + Sulfite + Adenosine 3',5'-bisphosphate (R02021, EC 1.8.4.8). Catalysed by phosphoadenosine phosphosulfate reductase: X265_06825.
Step 4: Sulfite <=> Hydrogen sulfide. Hydrogen sulfide + 3 NADP+ + 3 H2O <=> Sulfite + 3 NADPH + 3 H+ (R00858, EC 1.8.1.2). Catalysed by sulfite reductase (NADPH) flavoprotein alpha-component: X265_19670; sulfite reductase (NADPH) hemoprotein beta-component: X265_06815.

Reaction sequence 5:
Step 1: Nitrate <=> Nitrite. Reaction R00798 (X265_26830, X265_07975, X265_07970), as in step 1 of reaction sequence 3.
Step 2: Nitrite <=> Ammonia. Ammonia + 2 H2O + 6 Oxidized ferredoxin <=> Nitrite + 6 Reduced ferredoxin + 6 H+ (R00790, EC 1.7.7.1). Catalysed by ferredoxin-nitrite reductase: nirA (X265_19675). Alternatively: Ammonia + 3 NAD+ + 2 H2O <=> Nitrite + 3 NADH + 3 H+ (R00787, EC 1.7.1.4). Catalysed by nitrite reductase [NAD(P)H] large subunit: X265_26835. Alternatively: Ammonia + 3 NADP+ + 2 H2O <=> Nitrite + 3 NADPH + 3 H+ (R00789, EC 1.7.1.4). Catalysed by nitrite reductase [NAD(P)H] large subunit: X265_26835.

Reaction sequence 6:
Step 1: Acetyl-CoA <=> Acetyl phosphate. Acetyl-CoA + Orthophosphate <=> CoA + Acetyl phosphate (R00230, EC 2.3.1.8). Catalysed by phosphate acetyltransferase: X265_08175.
Step 2: Acetyl phosphate <=> Acetate. ATP + Acetate <=> ADP + Acetyl phosphate (R00315, EC 2.7.2.1). Catalysed by acetate kinase: X265_08180, X265_28465.

Reaction sequence 7:
Step 1: Phosphoenolpyruvate + CO2 <=> Oxaloacetate. Orthophosphate + Oxaloacetate <=> H2O + Phosphoenolpyruvate + CO2 (R00345, EC 4.1.1.31). Catalysed by phosphoenolpyruvate carboxylase: X265_26190.
Step 2: Oxaloacetate <=> (S)-Malate. (S)-Malate + NAD+ <=> Oxaloacetate + NADH + H+ (R00342, EC 1.1.1.37). Catalysed by malate dehydrogenase: mdh (X265_01990).

Reaction sequence 8:
Step 1: (S)-Malate <=> Pyruvate + CO2. (S)-Malate + NADP+ <=> Pyruvate + CO2 + NADPH + H+ (R00216, EC 1.1.1.40). Catalysed by malate dehydrogenase (oxaloacetate-decarboxylating)(NADP+): X265_10795, X265_17275.
Step 2: Pyruvate <=> Phosphoenolpyruvate. ATP + Pyruvate + Orthophosphate <=> AMP + Phosphoenolpyruvate + Diphosphate (R00206, EC 2.7.9.1). Catalysed by pyruvate, orthophosphate dikinase: X265_28350, X265_28475.

Reaction sequence 9 (genes listed for only part of it):
Step 1: Acetyl-CoA <=> Malonyl-CoA. ATP + Acetyl-CoA + HCO3- <=> ADP + Orthophosphate + Malonyl-CoA (R00742, EC 6.4.1.2). Catalysed by acetyl-CoA carboxylase, biotin carboxylase subunit: accC (X265_17970), accC (X265_38475), X265_39755; acetyl-CoA carboxylase carboxyl transferase subunit alpha: X265_02995; acetyl-CoA carboxylase carboxyl transferase subunit beta: X265_00400; acetyl-CoA carboxylase biotin carboxyl carrier protein: X265_17975, X265_38470, X265_38490, X265_39545, X265_39765, X265_39780.
Step 2: Malonyl-CoA <=> 3-Oxopropanoate. Reaction R00740. No gene is listed for this step.
Step 3: 3-Oxopropanoate <=> 3-Hydroxypropanoate. Reaction R09289. No gene is listed for this step.
Step 4: 3-Hydroxypropanoate <=> 3-Hydroxypropionyl-CoA. Reaction R09286. No gene is listed for this step.
Step 5: 3-Hydroxypropionyl-CoA <=> Propenoyl-CoA. 3-Hydroxypropionyl-CoA <=> Propenoyl-CoA + H2O (R03045, EC 4.2.1.17). Catalysed by enoyl-CoA hydratase: X265_25825; 3-hydroxyacyl-CoA dehydrogenase / enoyl-CoA hydratase / 3-hydroxybutyryl-CoA epimerase: X265_28985, X265_34095.
Step 6: Propenoyl-CoA <=> Propanoyl-CoA. Propanoyl-CoA + NADP+ <=> Propenoyl-CoA + NADPH + H+ (R00919, EC 1.3.1.-). Catalysed by acrylyl-CoA reductase (NADPH): X265_28315.
Step 7: Propanoyl-CoA <=> (S)-Methylmalonyl-CoA. ATP + Propanoyl-CoA + HCO3- <=> ADP + Orthophosphate + (S)-Methylmalonyl-CoA (R01859, EC 6.4.1.3). Catalysed by propionyl-CoA carboxylase alpha subunit: X265_13480, X265_22220; propionyl-CoA carboxylase beta subunit: X265_13475, X265_22630.
Step 8: (S)-Methylmalonyl-CoA <=> (R)-Methylmalonyl-CoA. (R)-Methylmalonyl-CoA <=> (S)-Methylmalonyl-CoA (R02765, EC 5.1.99.1). Catalysed by methylmalonyl-CoA/ethylmalonyl-CoA epimerase: mce (X265_21035).
Step 9: (R)-Methylmalonyl-CoA <=> Succinyl-CoA (R00833, EC 5.4.99.2). Catalysed by methylmalonyl-CoA mutase: X265_13485, X265_13490, X265_25730, X265_25740.
Step 10: Succinyl-CoA <=> Succinate. Reaction R00406. No gene is listed for this step.
Step 11: Succinate <=> Fumarate. Quinone + Succinate <=> Hydroquinone + Fumarate (R02164, EC 1.3.5.1). Catalysed by succinate dehydrogenase flavoprotein subunit: X265_01670, X265_16280; succinate dehydrogenase iron-sulfur subunit: X265_01665; succinate dehydrogenase cytochrome b subunit: sdhC (X265_01680); succinate dehydrogenase membrane anchor subunit: sdhD (X265_01675).
Step 12: Fumarate <=> (S)-Malate. (S)-Malate <=> Fumarate + H2O (R01082, EC 4.2.1.2). Catalysed by fumarate hydratase, class I: X265_14665; fumarate hydratase, class II: fumC (X265_10570).
Step 13: (S)-Malate <=> L-Malyl-CoA. Reaction R00406. No gene is listed for this step.
Step 14: L-Malyl-CoA <=> Acetyl-CoA + Glyoxylate (R00473, EC 4.1.3.24). Catalysed by malyl-CoA/(S)-citramalyl-CoA lyase: X265_31260.
Step 15: From the product of step 6: Propanoyl-CoA <=> L-erythro-3-Methylmalyl-CoA. Propanoyl-CoA + Glyoxylate <=> L-erythro-3-Methylmalyl-CoA (R00934, EC 4.1.3.24). Catalysed by malyl-CoA/(S)-citramalyl-CoA lyase: X265_31260.
Step 16: L-erythro-3-Methylmalyl-CoA <=> 2-Methylfumaryl-CoA. Reaction R05076. No gene is listed for this step.
Step 17: 2-Methylfumaryl-CoA <=> 3-Methylfumaryl-CoA. Reaction R09283. No gene is listed for this step.
Step 18: 3-Methylfumaryl-CoA <=> (3S)-Citramalyl-CoA. 3-Methylfumaryl-CoA + H2O <=> (3S)-Citramalyl-CoA (R09282, EC 4.2.1.153). Catalysed by 3-methylfumaryl-CoA hydratase: X265_30470, X265_39745.
Step 19: (3S)-Citramalyl-CoA <=> Acetyl-CoA + Pyruvate (R00237, EC 4.1.3.25). Catalysed by malyl-CoA/(S)-citramalyl-CoA lyase: X265_31260.

Reaction sequence 10 (genes listed for only part of it):
Step 1: Acetyl-CoA <=> Pyruvate. 2 Reduced ferredoxin + Acetyl-CoA + CO2 + 2 H+ <=> 2 Oxidized ferredoxin + Pyruvate + CoA (R01196, EC 1.2.7.11). Catalysed by 2-oxoglutarate/2-oxoacid ferredoxin oxidoreductase subunit alpha: X265_09520; 2-oxoglutarate/2-oxoacid ferredoxin oxidoreductase subunit beta: X265_09515.
Step 2: Pyruvate <=> Phosphoenolpyruvate. ATP + Pyruvate + H2O <=> AMP + Phosphoenolpyruvate + Orthophosphate (R00199, EC 2.7.9.2). Catalysed by pyruvate, water dikinase: X265_27635. Alternatively: Reaction R00206 (X265_28350, X265_28475), as in step 2 of reaction sequence 8.
Step 3: Phosphoenolpyruvate <=> Oxaloacetate. Reaction R00345 (X265_26190), as in step 1 of reaction sequence 7.
Step 4: Oxaloacetate <=> (S)-Malate. Reaction R00342 (mdh), as in step 2 of reaction sequence 7.
Step 5: (S)-Malate <=> Fumarate. Reaction R01082 (X265_14665, fumC), as in step 12 of reaction sequence 9.
Step 6: Fumarate <=> Succinate. Reaction R02164 (X265_01670, X265_16280, X265_01665, sdhC, sdhD), as in step 11 of reaction sequence 9.
Step 7: Succinate <=> Succinyl-CoA. ATP + Succinate + CoA <=> ADP + Orthophosphate + Succinyl-CoA (R00405, EC 6.2.1.5). Catalysed by succinyl-CoA synthetase alpha subunit: X265_02005; succinyl-CoA synthetase beta subunit: X265_01995.
Step 8: Succinyl-CoA <=> 2-Oxoglutarate. 2 Reduced ferredoxin + Succinyl-CoA + CO2 + 2 H+ <=> 2 Oxidized ferredoxin + 2-Oxoglutarate + CoA (R01197, EC 1.2.7.11, 1.2.7.3). Catalysed by 2-oxoglutarate/2-oxoacid ferredoxin oxidoreductase subunit alpha: X265_09520; 2-oxoglutarate/2-oxoacid ferredoxin oxidoreductase subunit beta: X265_09515.
Step 9: 2-Oxoglutarate <=> Isocitrate. Isocitrate + NADP+ <=> 2-Oxoglutarate + CO2 + NADPH + H+ (R00267, EC 1.1.1.42). Catalysed by isocitrate dehydrogenase: X265_14930.
Step 10: Isocitrate <=> cis-Aconitate. Isocitrate <=> cis-Aconitate + H2O (R01900, EC 4.2.1.3). Catalysed by aconitate hydratase: acnA (X265_01940).
Step 11: cis-Aconitate <=> Citrate. Citrate <=> cis-Aconitate + H2O (R01325, EC 4.2.1.3). Catalysed by aconitate hydratase: acnA.
Step 12: Citrate <=> (3S)-Citryl-CoA. Reaction R01322. No gene is listed for this step.
Step 13: (3S)-Citryl-CoA <=> Oxaloacetate + Acetyl-CoA. Reaction R00354. No gene is listed for this step.

Reaction sequence 11 (genes listed for only part of it):
Step 1: Acetyl-CoA <=> Acetoacetyl-CoA. 2 Acetyl-CoA <=> CoA + Acetoacetyl-CoA (R00238, EC 2.3.1.9). Catalysed by acetyl-CoA C-acetyltransferase: X265_02830, X265_06460, X265_11495, X265_22555, X265_23670, X265_23750, X265_26270, X265_28990, X265_31320, X265_32815, X265_34100.
Step 2: Acetoacetyl-CoA <=> (R)-3-Hydroxybutanoyl-CoA. (R)-3-Hydroxybutanoyl-CoA + NADP+ <=> Acetoacetyl-CoA + NADPH + H+ (R01977, EC 1.1.1.36). Catalysed by acetoacetyl-CoA reductase: X265_02835.
Step 3: (R)-3-Hydroxybutanoyl-CoA <=> Crotonoyl-CoA. Reaction R03027. No gene is listed for this step.
Step 4: Crotonoyl-CoA <=> (2S)-Ethylmalonyl-CoA. (2S)-Ethylmalonyl-CoA + NADP+ <=> Crotonoyl-CoA + CO2 + NADPH + H+ (R09291, EC 1.3.1.85). Catalysed by crotonyl-CoA carboxylase/reductase: ccrA (X265_36830).
Step 5: (2S)-Ethylmalonyl-CoA <=> (2R)-Ethylmalonyl-CoA (R09979, EC 5.1.99.1). Catalysed by methylmalonyl-CoA/ethylmalonyl-CoA epimerase: mce.
Step 6: (2R)-Ethylmalonyl-CoA <=> (2S)-Methylsuccinyl-CoA. Reaction R09292. No gene is listed for this step.
Step 7: (2S)-Methylsuccinyl-CoA <=> 2-Methylfumaryl-CoA. Reaction R09293. No gene is listed for this step.
Step 8: 2-Methylfumaryl-CoA <=> L-erythro-3-Methylmalyl-CoA. Reaction R05076. No gene is listed for this step.
Step 9: L-erythro-3-Methylmalyl-CoA <=> Propanoyl-CoA + Glyoxylate. Reaction R00934 (X265_31260), as in step 15 of reaction sequence 9.
Step 10: Glyoxylate <=> L-Malyl-CoA. Reaction R00473 (X265_31260), as in step 14 of reaction sequence 9.
Step 11: L-Malyl-CoA <=> (S)-Malate. Reaction R10612. No gene is listed for this step.
Step 12: From the product of step 9: Propanoyl-CoA <=> (S)-Methylmalonyl-CoA. Reaction R01859 (X265_13480, X265_22220, X265_13475, X265_22630), as in step 7 of reaction sequence 9.
Step 13: (S)-Methylmalonyl-CoA <=> (R)-Methylmalonyl-CoA. Reaction R02765 (mce), as in step 8 of reaction sequence 9.
Step 14: (R)-Methylmalonyl-CoA <=> Succinyl-CoA. Reaction R00833 (X265_13485, X265_13490, X265_25730, X265_25740), as in step 9 of reaction sequence 9.

Reaction sequence 12 (genes listed for only part of it):
Step 1: Glycine <=> L-Serine. 5,10-Methylenetetrahydrofolate + Glycine + H2O <=> Tetrahydrofolate + L-Serine (R00945, EC 2.1.2.1). Catalysed by glycine hydroxymethyltransferase: glyA (X265_21540).
Step 2: L-Serine <=> Hydroxypyruvate. L-Serine + Glyoxylate <=> Hydroxypyruvate + Glycine (R00588, EC 2.6.1.45). Catalysed by alanine-glyoxylate transaminase / serine-glyoxylate transaminase / serine-pyruvate transaminase: X265_02370, X265_13580.
Step 3: Hydroxypyruvate <=> D-Glycerate. D-Glycerate + NAD+ <=> Hydroxypyruvate + NADH + H+ (R01388, EC 1.1.1.26, 1.1.1.81). Catalysed by glyoxylate reductase: X265_00305; glyoxylate/hydroxypyruvate reductase: X265_07355, X265_09680.
Step 4: D-Glycerate <=> 2-Phospho-D-glycerate. D-Glycerate + ATP <=> 2-Phospho-D-glycerate + ADP (R08572, EC 2.7.1.165). Catalysed by glycerate 2-kinase: X265_06405, X265_38095.
Step 5: 2-Phospho-D-glycerate <=> Phosphoenolpyruvate. 2-Phospho-D-glycerate <=> Phosphoenolpyruvate + H2O (R00658, EC 4.2.1.11). Catalysed by enolase 1/2/3: X265_20550.
Step 6: Phosphoenolpyruvate <=> Oxaloacetate. Reaction R00345 (X265_26190), as in step 1 of reaction sequence 7.
Step 7: Oxaloacetate <=> (S)-Malate. Reaction R00342 (mdh), as in step 2 of reaction sequence 7.
Step 8: (S)-Malate <=> L-Malyl-CoA. Reaction R01256. No gene is listed for this step.
Step 9: L-Malyl-CoA <=> Glyoxylate. Reaction R00473 (X265_31260), as in step 14 of reaction sequence 9.
Step 10: Glyoxylate <=> Glycine. Reaction R00588 (X265_02370, X265_13580), as in step 2 of reaction sequence 12.

Reaction sequence 13 (genes listed for only part of it):
Step 1: Phenylacetic acid <=> Phenylacetyl-CoA. ATP + Phenylacetic acid + CoA <=> AMP + Diphosphate + Phenylacetyl-CoA (R02539, EC 6.2.1.30). Catalysed by phenylacetate-CoA ligase: paaF (X265_26465).
Step 2: Phenylacetyl-CoA <=> 2-(1,2-Epoxy-1,2-dihydrophenyl)acetyl-CoA. Phenylacetyl-CoA + Oxygen + NADPH + H+ <=> 2-(1,2-Epoxy-1,2-dihydrophenyl)acetyl-CoA + H2O + NADP+ (R09838, EC 1.14.13.149). Catalysed by ring-1,2-phenylacetyl-CoA epoxidase subunit PaaA: X265_26500; ring-1,2-phenylacetyl-CoA epoxidase subunit PaaB: X265_26495; ring-1,2-phenylacetyl-CoA epoxidase subunit PaaC: paaI (X265_26490); ring-1,2-phenylacetyl-CoA epoxidase subunit PaaD: paaJ (X265_26485); ring-1,2-phenylacetyl-CoA epoxidase subunit PaaE: paaK (X265_26475).
Step 3: 2-(1,2-Epoxy-1,2-dihydrophenyl)acetyl-CoA <=> 2-Oxepin-2(3H)-ylideneacetyl-CoA (R09837, EC 5.3.3.18). Catalysed by 2-(1,2-epoxy-1,2-dihydrophenyl)acetyl-CoA isomerase: X265_03200, X265_26240, X265_29715, X265_29920.
Step 4: 2-Oxepin-2(3H)-ylideneacetyl-CoA <=> 3-Oxo-5,6-dehydrosuberyl-CoA semialdehyde. Reaction R09836. No gene is listed for this step.
Step 5: 3-Oxo-5,6-dehydrosuberyl-CoA semialdehyde <=> 3-Oxo-5,6-dehydrosuberyl-CoA. Reaction R09820. No gene is listed for this step.
Step 6: 3-Oxo-5,6-dehydrosuberyl-CoA <=> 5-Carboxy-2-pentenoyl-CoA. 3-Oxo-5,6-dehydrosuberyl-CoA + CoA <=> 5-Carboxy-2-pentenoyl-CoA + Acetyl-CoA (R09839, EC 2.3.1.223). Catalysed by 2-(1,2-epoxy-1,2-dihydrophenyl)acetyl-CoA isomerase: X265_03200, X265_26240, X265_29715, X265_29920.
Step 7: 5-Carboxy-2-pentenoyl-CoA <=> (3S)-3-Hydroxyadipyl-CoA. 5-Carboxy-2-pentenoyl-CoA + H2O <=> (3S)-3-Hydroxyadipyl-CoA (R06942, EC 4.2.1.17). Catalysed by enoyl-CoA hydratase: X265_25825; 3-hydroxyacyl-CoA dehydrogenase / enoyl-CoA hydratase / 3-hydroxybutyryl-CoA epimerase: X265_28985, X265_34095.
Step 8: (3S)-3-Hydroxyadipyl-CoA <=> 3-Oxoadipyl-CoA. (3S)-3-Hydroxyadipyl-CoA + NAD+ <=> 3-Oxoadipyl-CoA + NADH + H+ (R06941, EC 1.1.1.157, 1.1.1.35). Catalysed by 3-hydroxybutyryl-CoA dehydrogenase: X265_11140, X265_12345, X265_33065; 3-hydroxyacyl-CoA dehydrogenase / enoyl-CoA hydratase / 3-hydroxybutyryl-CoA epimerase: X265_28985, X265_34095.
Step 9: 3-Oxoadipyl-CoA <=> Succinyl-CoA. Succinyl-CoA + Acetyl-CoA <=> CoA + 3-Oxoadipyl-CoA (R00829, EC 2.3.1.174). Catalysed by 3-oxoadipyl-CoA thiolase: pcaF (X265_35375).

Reaction sequence 14 (genes listed for only part of it):
Step 1: Nicotinate <=> 6-Hydroxynicotinate. Nicotinate + H2O + 2 Ferricytochrome <=> 6-Hydroxynicotinate + 2 Ferrocytochrome + 2 H+ (R09473, EC 1.17.2.1). Catalysed by nicotinate dehydrogenase subunit A: X265_12645, X265_24205; nicotinate dehydrogenase subunit B: X265_24210.
Step 2: 6-Hydroxynicotinate <=> 2,5-Dihydroxypyridine. Reaction R08764. No gene is listed for this step.
Step 3: 2,5-Dihydroxypyridine <=> N-Formylmaleamic acid. 2,5-Dihydroxypyridine + Oxygen <=> N-Formylmaleamic acid (R09125, EC 1.13.11.9). Catalysed by 2,5-dihydroxypyridine 5,6-dioxygenase: X265_12340, X265_13550.
Step 4: N-Formylmaleamic acid <=> Maleamate. N-Formylmaleamic acid + H2O <=> Maleamate + Formate (R09126, EC 3.5.1.106). Catalysed by N-formylmaleamate deformylase: X265_13545.
Step 5: Maleamate <=> Maleic acid. Maleic acid + Ammonia <=> Maleamate + H2O (R03540, EC 3.5.1.107). Catalysed by maleamate amidohydrolase: X265_13540.
Step 6: Maleic acid <=> Fumarate (R01087, EC 5.2.1.1). Catalysed by maleate isomerase: X265_39805.

Reaction sequence 15 (genes listed for only part of it):
Step 1: D-Gluconic acid <=> 2-Dehydro-3-deoxy-D-gluconate. Reaction R01538. No gene is listed for this step.
Step 2: 2-Dehydro-3-deoxy-D-gluconate <=> 2-Dehydro-3-deoxy-6-phospho-D-gluconate. ATP + 2-Dehydro-3-deoxy-D-gluconate <=> ADP + 2-Dehydro-3-deoxy-6-phospho-D-gluconate (R01541, EC 2.7.1.45). Catalysed by 2-dehydro-3-deoxygluconokinase: X265_23760.
Step 3: 2-Dehydro-3-deoxy-6-phospho-D-gluconate <=> D-Glyceraldehyde 3-phosphate + Pyruvate (R05605, EC 4.1.2.14). Catalysed by 2-dehydro-3-deoxyphosphogluconate aldolase / (4S)-4-hydroxy-2-oxoglutarate aldolase: X265_23755.
Step 4: D-Glyceraldehyde 3-phosphate <=> 3-Phospho-D-glyceroyl phosphate. Reaction R01061 (gap), as in step 3 of reaction sequence 1.
Step 5: 3-Phospho-D-glyceroyl phosphate <=> 3-Phospho-D-glycerate. Reaction R01512 (pgk), as in step 2 of reaction sequence 1.

Reaction sequence 16 (genes listed for only part of it):
Step 1: L-Aspartate <=> 4-Phospho-L-aspartate. ATP + L-Aspartate <=> ADP + 4-Phospho-L-aspartate (R00480, EC 2.7.2.4). Catalysed by aspartate kinase: X265_02885, X265_36920.
Step 2: 4-Phospho-L-aspartate <=> L-Aspartate 4-semialdehyde. L-Aspartate 4-semialdehyde + Orthophosphate + NADP+ <=> 4-Phospho-L-aspartate + NADPH + H+ (R02291, EC 1.2.1.11). Catalysed by aspartate-semialdehyde dehydrogenase: X265_01745, X265_20035.
Step 3: L-Aspartate 4-semialdehyde <=> L-2,4-Diaminobutanoate. L-Glutamate + L-Aspartate 4-semialdehyde <=> 2-Oxoglutarate + L-2,4-Diaminobutanoate (R06977, EC 2.6.1.76). Catalysed by diaminobutyrate-2-oxoglutarate transaminase: ectB (X265_36910); L-2,4-diaminobutyrate transaminase: X265_36620.
Step 4: L-2,4-Diaminobutanoate <=> N(gamma)-Acetyldiaminobutyrate. Reaction R06978. No gene is listed for this step.
Step 5: N(gamma)-Acetyldiaminobutyrate <=> Ectoine. Reaction R06979. No gene is listed for this step.

Reaction sequence 17 (genes listed for only part of it):
Step 1: 3,4-Dihydroxyphenylacetate <=> 2-Hydroxy-5-carboxymethylmuconate semialdehyde. 3,4-Dihydroxyphenylacetate + Oxygen <=> 2-Hydroxy-5-carboxymethylmuconate semialdehyde (R03303, EC 1.13.11.15). Catalysed by 3,4-dihydroxyphenylacetate 2,3-dioxygenase: hpaD (X265_28705).
Step 2: 2-Hydroxy-5-carboxymethylmuconate semialdehyde <=> 5-Carboxymethyl-2-hydroxymuconate. 2-Hydroxy-5-carboxymethylmuconate semialdehyde + NAD+ + H2O <=> 5-Carboxymethyl-2-hydroxymuconate + NADH + H+ (R04418, EC 1.2.1.60). Catalysed by 5-carboxymethyl-2-hydroxymuconic-semialdehyde dehydrogenase: hpaE (X265_26125).
Step 3: 5-Carboxymethyl-2-hydroxymuconate <=> 5-Carboxy-2-oxohept-3-enedioate (R04379, EC 5.3.3.10). Catalysed by 5-carboxymethyl-2-hydroxymuconate isomerase: X265_26120.
Step 4: 5-Carboxy-2-oxohept-3-enedioate <=> 2-Hydroxyhepta-2,4-dienedioate. Reaction R04380. No gene is listed for this step.
Step 5: 2-Hydroxyhepta-2,4-dienedioate <=> 2-Oxohept-3-enedioate. Reaction R04134. No gene is listed for this step.

Reaction sequence 18 (genes listed for only part of it):
Step 1: S,S-Dimethyl-beta-propiothetin <=> 3-(Methylthio)propanoate. Reaction R10333. No gene is listed for this step.
Step 2: 3-(Methylthio)propanoate <=> 3-(Methylthio)propanoyl-CoA. ATP + 3-(Methylthio)propanoate + CoA <=> AMP + Diphosphate + 3-(Methylthio)propanoyl-CoA (R10820, EC 6.2.1.44). Catalysed by 3-(methylthio)propionyl---CoA ligase: X265_19285, X265_24020, X265_27825.
Step 3: 3-(Methylthio)propanoyl-CoA <=> 3-(Methylthio)acryloyl-CoA. 3-(Methylthio)propanoyl-CoA + Acceptor <=> 3-(Methylthio)acryloyl-CoA + Reduced acceptor (R11130, EC 1.3.99.41). Catalysed by 3-(methylsulfanyl)propanoyl-CoA dehydrogenase: X265_27645, X265_34105.
Step 4: 3-(Methylthio)acryloyl-CoA <=> Methanethiol + Acetaldehyde. 3-(Methylthio)acryloyl-CoA + 2 H2O <=> Acetaldehyde + Methanethiol + CoA + CO2 (R10936, EC 4.2.1.155). Catalysed by (methylthio)acryloyl-CoA hydratase: X265_33275.

Reaction sequence 19 (genes listed for only part of it):
Step 1: Catechol <=> cis,cis-Muconate. Catechol + Oxygen <=> cis,cis-Muconate (R00817, EC 1.13.11.1). Catalysed by catechol 1,2-dioxygenase: X265_35370.
Step 2: cis,cis-Muconate <=> (S)-5-Oxo-2,5-dihydrofuran-2-acetate. Reaction R06989. No gene is listed for this step.
Step 3: (S)-5-Oxo-2,5-dihydrofuran-2-acetate <=> 2-Oxo-2,3-dihydrofuran-5-acetate. Reaction R06990. No gene is listed for this step.
Step 4: 2-Oxo-2,3-dihydrofuran-5-acetate <=> 3-Oxoadipate. 2-Oxo-2,3-dihydrofuran-5-acetate + H2O <=> 3-Oxoadipate (R02991, EC 3.1.1.24). Catalysed by 3-oxoadipate enol-lactonase: X265_08210, X265_12365, pcaD (X265_15295), X265_32925.

Further reactions:
* Crotonoyl-CoA <=> (S)-3-Hydroxybutanoyl-CoA. (S)-3-Hydroxybutanoyl-CoA <=> Crotonoyl-CoA + H2O (R03026, EC 4.2.1.17). Catalysed by enoyl-CoA hydratase: X265_25825; 3-hydroxyacyl-CoA dehydrogenase / enoyl-CoA hydratase / 3-hydroxybutyryl-CoA epimerase: X265_28985, X265_34095.
* (S)-3-Hydroxybutanoyl-CoA <=> Acetoacetyl-CoA. (S)-3-Hydroxybutanoyl-CoA + NAD+ <=> Acetoacetyl-CoA + NADH + H+ (R01975, EC 1.1.1.35). Catalysed by 3-hydroxyacyl-CoA dehydrogenase / enoyl-CoA hydratase / 3-hydroxybutyryl-CoA epimerase: X265_28985, X265_34095; 3-hydroxyacyl-CoA dehydrogenase: X265_06450.
* Catechol <=> 2-Hydroxymuconate semialdehyde. Catechol + Oxygen <=> 2-Hydroxymuconate semialdehyde (R00816, EC 1.13.11.2). Catalysed by catechol 2,3-dioxygenase: X265_39605; catechol 2,3-dioxygenase: X265_34940.
* 2-Hydroxymuconate <=> gamma-Oxalocrotonate (R03966, EC 5.3.2.6). Catalysed by 4-oxalocrotonate tautomerase: X265_16730, X265_22195, X265_31605.
* 2-Hydroxy-2,4-pentadienoate <=> 4-Hydroxy-2-oxopentanoate. 2-Hydroxy-2,4-pentadienoate + H2O <=> 4-Hydroxy-2-oxopentanoate (R02601, EC 4.2.1.80). Catalysed by 2-keto-4-pentenoate hydratase: X265_01130, X265_14545.
* 4-Methylcatechol <=> 2-Hydroxy-5-methyl-cis,cis-muconic semialdehyde. 4-Methylcatechol + Oxygen <=> 2-Hydroxy-5-methyl-cis,cis-muconic semialdehyde (R05295, EC 1.13.11.2). Catalysed by catechol 2,3-dioxygenase: X265_39605; catechol 2,3-dioxygenase: X265_34940.
* 2-Hydroxy-5-methyl-cis,cis-muconate <=> 2-Oxo-5-methyl-cis-muconate (R05389, EC 5.3.2.6). Catalysed by 4-oxalocrotonate tautomerase: X265_16730, X265_22195, X265_31605.
* Oxaloacetate + Acetyl-CoA <=> Citrate. Citrate + CoA <=> Acetyl-CoA + H2O + Oxaloacetate (R00351, EC 2.3.3.1). Catalysed by citrate synthase: X265_03040, X265_03045, gltA (X265_20700).
* Isocitrate <=> Oxalosuccinate. Isocitrate + NADP+ <=> Oxalosuccinate + NADPH + H+ (R01899, EC 1.1.1.42). Catalysed by isocitrate dehydrogenase: X265_14930.
* Oxalosuccinate <=> 2-Oxoglutarate. Oxalosuccinate <=> 2-Oxoglutarate + CO2 (R00268, EC 1.1.1.42). Catalysed by isocitrate dehydrogenase: X265_14930.
* 2-Oxoglutarate <=> L-Glutamate. L-Glutamate + NADP+ + H2O <=> 2-Oxoglutarate + Ammonia + NADPH + H+ (R00248, EC 1.4.1.13, 1.4.1.3). Catalysed by glutamate dehydrogenase (NAD(P)+): X265_38920, X265_39735; glutamate synthase (NADPH) large chain: X265_32505, X265_36175; glutamate synthase (NADPH) small chain: gltD (X265_32510).
* 5-Oxopentanoate <=> Glutarate. 5-Oxopentanoate + NAD+ + H2O <=> Glutarate + NADH + H+ (R02401, EC 1.2.1.20). Catalysed by succinate-semialdehyde dehydrogenase / glutarate-semialdehyde dehydrogenase: X265_00105, X265_06220, X265_24720, X265_38910, X265_39505.
* Glutarate <=> Glutaryl-CoA. Glutarate + Succinyl-CoA <=> Glutaryl-CoA + Succinate (R13035, EC 2.8.3.-). Catalysed by glutaryl-CoA transferase: X265_06180.
* Glutaryl-CoA <=> Crotonoyl-CoA. Glutaryl-CoA + Electron-transferring flavoprotein <=> Crotonoyl-CoA + Reduced electron-transferring flavoprotein + CO2 (R02488, EC 1.3.8.6). Catalysed by glutaryl-CoA dehydrogenase: X265_27845.
* D-Lysine <=> 6-Amino-2-oxohexanoate (R13034). Catalysed by D-lysine oxidase: X265_18030.
* Delta1-Piperideine-2-carboxylate <=> L-Pipecolate. L-Pipecolate + NADP+ <=> Delta1-Piperideine-2-carboxylate + NADPH + H+ (R02203, EC 1.5.1.21). Catalysed by delta1-piperideine-2-carboxylate reductase: X265_39455.
* L-2-Aminoadipate 6-semialdehyde <=> L-2-Aminoadipate (R13037). Catalysed by L-aminoadipate-semialdehyde dehydrogenase: X265_10995.
* trans-Cinnamate <=> cis-3-(3-Carboxyethenyl)-3,5-cyclohexadiene-1,2-diol. trans-Cinnamate + Oxygen + NADH + H+ <=> cis-3-(3-Carboxyethenyl)-3,5-cyclohexadiene-1,2-diol + NAD+ (R06783, EC 1.14.12.19). Catalysed by 3-phenylpropionate/trans-cinnamate dioxygenase ferredoxin reductase component: X265_26745, X265_35835, X265_35850, X265_40330; 3-phenylpropionate/trans-cinnamate dioxygenase ferredoxin component: X265_06280, X265_35845, X265_40320.
* trans-3-Hydroxycinnamate <=> trans-2,3-Dihydroxycinnamate. trans-3-Hydroxycinnamate + Oxygen + NADH + H+ <=> trans-2,3-Dihydroxycinnamate + H2O + NAD+ (R06787, EC 1.14.13.127). Catalysed by 3-(3-hydroxy-phenyl)propionate hydroxylase: X265_02520, X265_20440, X265_22310, X265_28670.
* p-Tolualdehyde <=> Toluate. p-Tolualdehyde + NADP+ + H2O <=> Toluate + NADPH + H+ (R05289, EC 1.2.1.28). Catalysed by benzaldehyde dehydrogenase (NAD): X265_29055, X265_37875.

Name of this pathway: Microbial metabolism in diverse environments - Bradyrhizobium guangdongense
KEGG pathway bgq01120
Class: Pathway map
